One subsystem of 102611.3 (emmamglass/PATHGENN), a genome-scale metabolic model of Helicobacter pylori J166: 7 reactions and 10 genes.
The model file names no subsystems; reactions are grouped by the subsystem or pathway that their identifiers have in BiGG, VMH, KEGG or MetaCyc, so a group may be only a fragment of its pathway.
Gene identifiers with a prefix, such as hpp:HPP12_0399, appear to be sequence matches in KEGG and can belong to other species.

1. ATP:propanoate adenyltransferase, EC 6.2.1.1, 6.2.1.17
   Propionate + ATP => Propionyladenylate + PPi  (cytosol)
   Genes: hpp:HPP12_0399 or lok:Loa_02491

2. Propionyladenylate:Coa Propionyltransferase, EC 6.2.1.1, 6.2.1.17
   CoA + Propionyladenylate <=> AMP + H+ + Propionyl-CoA  (cytosol)
   Genes: hpp:HPP12_0399 or lok:Loa_02491

3. 2-oxobutanoate:ferredoxin 2-oxidoreductase (CoA-propanoylating), EC 1.2.7.1, 1.2.7.2
   2-Oxobutyrate + CoA + 2 Oxidizedferredoxin <=> CO2 + H+ + Propionyl-CoA + 2 Reducedferredoxin  (cytosol)
   Genes: hpy:HP1108 or hpy:HP1109 or hpl:HPB8_393 or hpl:HPB8_394

4. PTAALT-RXN, EC 2.3.1.-, 2.3.1.222, 2.3.1.8
   Phosphate + Propionyl-CoA <=> CoA + Propionyl phosphate  (cytosol)
   Genes: hpj:jhp_0841

5. ATP:propanoate phosphotransferase, EC 2.7.2.1, 2.7.2.15
   ATP + Propionate <=> Propionyl phosphate + ADP  (cytosol)
   Genes: heo:C694_04640 or hpyd:HPOKI128_04335

6. 2-Methylisocitrate Dehydratase, EC 4.2.1.99
   cis-2-Methylaconitate + H2O <=> Methylisocitrate  (cytosol)
   Genes: hpyb:HPOKI102_03145

7. Acetoacetyl-CoA:acetate CoA-transferase, EC 2.8.3.-, 2.8.3.8
   Acetate + Acetoacetyl-CoA => Acetyl-CoA + Acetoacetate  (cytosol)

Genes: hpp:HPP12_0399, lok:Loa_02491, hpyb:HPOKI102_03145, heo:C694_04640, hpyd:HPOKI128_04335, hpy:HP1108, hpy:HP1109, hpl:HPB8_393, hpl:HPB8_394, hpj:jhp_0841

Subsystem: Propanoate metabolism